# Lysine biosynthesis - Rickettsia typhi Wilmington
KEGG pathway rty00300
Organism: Rickettsia typhi Wilmington (Prokaryotes > Bacteria > Alphaproteobacteria > Rickettsia)
The steps and any description are KEGG's general ones. This genome's genes are matched to them by orthology.
Class: Metabolism > Amino acid metabolism

## Lysine biosynthesis, succinyl-DAP pathway, aspartate => lysine (module M00016, partly present)
Step 1: L-Aspartate => 4-Phospho-L-aspartate. ATP + L-Aspartate <=> ADP + 4-Phospho-L-aspartate (R00480, EC 2.7.2.4). Catalysed by aspartate kinase: lysC (RT0738).
Step 2: 4-Phospho-L-aspartate => L-Aspartate 4-semialdehyde. L-Aspartate 4-semialdehyde + Orthophosphate + NADP+ <=> 4-Phospho-L-aspartate + NADPH + H+ (R02291, EC 1.2.1.11). Catalysed by aspartate-semialdehyde dehydrogenase: asd (RT0306).
Step 3: L-Aspartate 4-semialdehyde => (2S,4S)-4-Hydroxy-2,3,4,5-tetrahydrodipicolinate. L-Aspartate 4-semialdehyde + Pyruvate <=> (2S,4S)-4-Hydroxy-2,3,4,5-tetrahydrodipicolinate + H2O (R10147, EC 4.3.3.7). Catalysed by 4-hydroxy-tetrahydrodipicolinate synthase: dapA (RT0415).
Step 4: (2S,4S)-4-Hydroxy-2,3,4,5-tetrahydrodipicolinate => 2,3,4,5-Tetrahydrodipicolinate. 2,3,4,5-Tetrahydrodipicolinate + NAD+ + H2O <=> (2S,4S)-4-Hydroxy-2,3,4,5-tetrahydrodipicolinate + NADH + H+ (R04198, EC 1.17.1.8). Catalysed by 4-hydroxy-tetrahydrodipicolinate reductase: dapB (RT0137). Alternatively: 2,3,4,5-Tetrahydrodipicolinate + NADP+ + H2O <=> (2S,4S)-4-Hydroxy-2,3,4,5-tetrahydrodipicolinate + NADPH + H+ (R04199, EC 1.17.1.8). Catalysed by 4-hydroxy-tetrahydrodipicolinate reductase: dapB.
Step 5: 2,3,4,5-Tetrahydrodipicolinate => N-Succinyl-2-L-amino-6-oxoheptanedioate. Succinyl-CoA + 2,3,4,5-Tetrahydrodipicolinate + H2O <=> CoA + N-Succinyl-2-L-amino-6-oxoheptanedioate (R04365, EC 2.3.1.117). Catalysed by 2,3,4,5-tetrahydropyridine-2,6-dicarboxylate N-succinyltransferase: dapD (RT0183).
Step 6: N-Succinyl-2-L-amino-6-oxoheptanedioate <=> N-Succinyl-LL-2,6-diaminoheptanedioate. Reaction R04475. No gene is listed for this step.
Step 7: N-Succinyl-LL-2,6-diaminoheptanedioate => LL-2,6-Diaminoheptanedioate. N-Succinyl-LL-2,6-diaminoheptanedioate + H2O <=> Succinate + LL-2,6-Diaminoheptanedioate (R02734, EC 3.5.1.18). Catalysed by succinyl-diaminopimelate desuccinylase: dapE (RT0865).
Step 8: LL-2,6-Diaminoheptanedioate <=> meso-2,6-Diaminoheptanedioate (R02735, EC 5.1.1.7). Catalysed by diaminopimelate epimerase: dapF (RT0401).
Step 9: meso-2,6-Diaminoheptanedioate => L-Lysine. Reaction R00451. No gene is listed for this step.

## Further reactions
* meso-2,6-Diaminoheptanedioate => UDP-N-acetylmuramoyl-L-alanyl-gamma-D-glutamyl-meso-2,6-diaminopimelate. ATP + UDP-N-acetylmuramoyl-L-alanyl-D-glutamate + meso-2,6-Diaminoheptanedioate <=> ADP + Orthophosphate + UDP-N-acetylmuramoyl-L-alanyl-gamma-D-glutamyl-meso-2,6-diaminopimelate (R02788, EC 6.3.2.13). Catalysed by UDP-N-acetylmuramoyl-L-alanyl-D-glutamate--2,6-diaminopimelate ligase: murE (RT0585).
* UDP-N-acetylmuramoyl-L-alanyl-gamma-D-glutamyl-meso-2,6-diaminopimelate => UDP-N-acetylmuramoyl-L-alanyl-D-glutamyl-6-carboxy-L-lysyl-D-alanyl-D-alanine. ATP + UDP-N-acetylmuramoyl-L-alanyl-gamma-D-glutamyl-meso-2,6-diaminopimelate + D-Alanyl-D-alanine <=> ADP + Orthophosphate + UDP-N-acetylmuramoyl-L-alanyl-D-glutamyl-6-carboxy-L-lysyl-D-alanyl-D-alanine (R04617, EC 6.3.2.10). Catalysed by UDP-N-acetylmuramoyl-tripeptide--D-alanyl-D-alanine ligase: murF (RT0584).
